# Flagellar assembly - Bacillus subtilis subsp. subtilis BSP1
KEGG pathway bsl02040
Organism: Bacillus subtilis subsp. subtilis BSP1 (Prokaryotes > Bacteria > Bacilli > Bacillus)
Projected from a reference pathway through KEGG orthologs, so not all of it need apply to this organism.
Class: Cellular Processes > Cell motility

Genes
A7A1_3465: Flagellar hook-basal body complex protein FliE [K02408]
A7A1_3464: Flagellar M-ring protein [K02409]
A7A1_3463: Flagellar motor switch protein FliG [K02410]
A7A1_3462: Fllagellar assembly protein FliH [K02411]
A7A1_3461: Flagellum-specific ATP synthase [K02412; EC 7.4.2.8]
A7A1_3460: Flagellar FliJ protein [K02413]
A7A1_3458: Flagellar hook-length control protein [K02414]
A7A1_3455: Flagellar protein FliL [K02415]
A7A1_3454: Flagellar motor switch protein FliM [K02416]
A7A1_3453: Flagellar motor switch phosphatase FliY [K02417]
A7A1_3451: Flagellar biosynthetic protein FliZ [K02418]
A7A1_3450: Flagellar biosynthetic protein FliP [K02419]
A7A1_3449: Flagellar biosynthetic protein FliQ [K02420]
A7A1_3448: Flagellar biosynthetic protein FliR [K02421]
A7A1_3446: Flagellar biosynthesis protein FlhA [K02400]
A7A1_3447: Flagellar biosynthetic protein FlhB [K02401]
A7A1_3467: Flagellar basal-body rod protein FlgB [K02387]
A7A1_3466: Flagellar basal-body rod protein FlgC [K02388]
A7A1_3457: FlaA locus hypothetical protein YlxG [K02389]
A7A1_3456: Flagellar basal body rod protein FlgG [K02390]
A7A1_1075: Flagellar hook-basal body complex protein FlhO [K02391]
A7A1_1076: Flagellar hook-basal body complex protein FlhP [K02392]
A7A1_1185: Flagellar hook-associated protein [K02396]
A7A1_1186: Flagellar hook-associated protein [K02397]
A7A1_1190: Flagellin [K02406]
A7A1_1211: Hypothetical protein YvzB [K02406]
A7A1_1192: Flagellar protein Cap [K02407]
A7A1_1193: Flagellar protein FliS [K02422]
A7A1_1194: Flagellar protein FliT [K02423]
A7A1_1513: Chemotaxis protein MotA [K02556]
A7A1_1701: Hypothetical protein YtxD [K02556]
A7A1_1512: Chemotaxis protein MotB [K02557]
A7A1_1702: Hypothetical protein YtxE [K02557]
A7A1_1183: Negative regulator of flagellin synthesis (Anti-sigma-D factor) [K02398]
A7A1_1860: ABC transporter extracellular-binding protein YckB [K02424]
A7A1_2133: Amino-acid ABC transporter extracellular-binding protein YckK [K02424]
A7A1_3229: RNA polymerase sigma factor RpoD [K03086]
A7A1_2639: RNA polymerase sigma-54 factor [K03092]
A7A1_3437: RNA polymerase sigma-D factor SigD [K02405]
